Lysine metabolism in Escherichia coli PA5
Subsystem of AGORA2 Escherichia coli PA5, a genome-scale metabolic model of Escherichia coli PA5, version 2.01. It holds 15 reactions and 11 genes.

reaction | equation | compartment | EC | gene rule | PMID
4-hydroxy-tetrahydrodipicolinate synthase | L-Aspartate 4-semialdehyde + Pyruvate ⇌ 4-hydroxy-tetrahydrodipicolinate + H2O + H+ | cytosol | - | 1005490.3.3187.peg | -
4-hydroxy-tetrahydrodipicolinate reductase | 4-hydroxy-tetrahydrodipicolinate + H+ + NADH ⇌ H2O + NAD+ + 2,3,4,5-Tetrahydrodipicolinate | cytosol | - | 1005490.3.91.peg | -
tetrahydrodipicolinate succinylase | H2O + Succinyl-CoA + 2,3,4,5-Tetrahydrodipicolinate → CoA + N-Succinyl-2-L-amino-6-oxoheptanedioate | cytosol | 2.3.1.117 | 1005490.3.229.peg | -
succinyldiaminopimelate transaminase | 2-Oxoglutarate + N-Succinyl-LL-2,6-diaminoheptanedioate ⇌ L-glutamate + N-Succinyl-2-L-amino-6-oxoheptanedioate | cytosol | 2.6.1.17 | 1005490.3.4073_8.peg | -
5-aminopentanoate:2-oxoglutarate aminotransferase | 5-Aminopentanoate + 2-Oxoglutarate ⇌ L-glutamate + 5-Oxopentanoate | cytosol | 2.6.1.48 | - | -
glutarate-semialdehyde:NAD+ oxidoreductase | H2O + NAD+ + 5-Oxopentanoate ⇌ Glutarate + 2 H+ + NADH | cytosol | 1.2.1.20 | - | -
glutaryl-CoA synthetase | ATP + CoA + Glutarate → ADP + glutaryl-CoA(5-) + phosphate | cytosol | 6.2.1.6 | - | -
N-acetyl-L,L-diaminopimelate deacetylase | H2O + N6-Acetyl-LL-2,6-diaminoheptanedioate ⇌ LL-2,6-Diaminoheptanedioate + Acetate | cytosol | 3.5.1.47 | 1005490.3.4610_17.peg | -
diaminopimelate epimerase | LL-2,6-Diaminoheptanedioate ⇌ meso-2,6-Diaminoheptanedioate | cytosol | 5.1.1.7 | ECPA5_RS03005 | -
diaminopimelate decarboxylase | meso-2,6-Diaminoheptanedioate + H+ → CO2 + L-lysine | cytosol | 4.1.1.20 | 1005490.3.2835_21.peg | -
Lysine 2,3-aminomutase (EC 5.4.3.2) | L-lysine ⇌ (3S)-3,6-Diaminohexanoate | cytosol | 5.4.3.2 | ECPA5_RS01315 | -
lysine decarboxylase | H+ + L-lysine → 1,5-Diaminopentane + CO2 | cytosol | 4.1.1.18 | ECPA5_RS01390 or ECPA5_RS23830 | -
Cadaverine aminotranferase | 1,5-Diaminopentane + 2-Oxoglutarate → L-glutamate + H2O + H+ + Piperideine | cytosol | - | - | -
Piperideine dehydrogenase | 2 H2O + NAD+ + Piperideine → 5-Aminopentanoate + H+ + NADH | cytosol | 1.5.1 | - | -
succinyl-diaminopimelate desuccinylase | H2O + N-Succinyl-LL-2,6-diaminoheptanedioate → LL-2,6-Diaminoheptanedioate + Succinate | cytosol | 3.5.1.18 | 1005490.3.3180.peg | -

Genes: 1005490.3.91.peg, 1005490.3.3187.peg, 1005490.3.4610_17.peg, 1005490.3.2835_21.peg, ECPA5_RS03005, ECPA5_RS01315, ECPA5_RS01390, ECPA5_RS23830, 1005490.3.3180.peg, 1005490.3.4073_8.peg, 1005490.3.229.peg